One subsystem of AGORA2 Escherichia coli O157 H7 str H093800014, a genome-scale metabolic model of Escherichia coli O157 H7 str H093800014, version 2.01: 571 reactions and 105 genes.

1. Demand for ATP, Cytosolic
   ATP + Water → ADP + proton + hydrogenphosphate  (cytosol)
   MetaNetX MNXR892

2. DNA replication
   → DNA replication  (cytosol)
   Genes: QZ19_RS07475 and QZ19_RS16860 and QZ19_RS18725 and QZ19_RS17100 and unknown genes and QZ19_RS01445 and QZ19_RS11495 and unknown genes and (QZ19_RS03120 or QZ19_RS29005 or QZ19_RS28635) and unknown gene and QZ19_RS13965 and QZ19_RS16930 and QZ19_RS10230 and QZ19_RS10395 and QZ19_RS11490 and QZ19_RS05365 and QZ19_RS18090 and QZ19_RS11505 and QZ19_RS20880

3. Protein biosynthesis
   → Protein biosynthesis  (cytosol)
   Genes: unknown gene and QZ19_RS23755 and QZ19_RS19385 and QZ19_RS23725 and QZ19_RS15300 and QZ19_RS03870 and QZ19_RS23640 and QZ19_RS23770 and QZ19_RS01465 and QZ19_RS13105 and QZ19_RS23695 and QZ19_RS01555 and QZ19_RS03860 and QZ19_RS23735 and QZ19_RS23310 and QZ19_RS23750 and QZ19_RS13110 and QZ19_RS09030 and unknown gene and QZ19_RS14780 and QZ19_RS01735 and QZ19_RS15100 and QZ19_RS23760 and QZ19_RS12270 and QZ19_RS23775 and (QZ19_RS16170 or QZ19_RS22445 or QZ19_RS18730) and (QZ19_RS03500 or QZ19_RS18770) and QZ19_RS18040 and QZ19_RS12220 and QZ19_RS22270 and unknown gene and QZ19_RS13080 and QZ19_RS23685 and QZ19_RS05795 and QZ19_RS13090 and QZ19_RS17095 and QZ19_RS15000 and QZ19_RS23510 and QZ19_RS01550 and QZ19_RS23720 and QZ19_RS13095 and QZ19_RS15295 and QZ19_RS23690 and QZ19_RS23300 and QZ19_RS19380 and QZ19_RS23675 and QZ19_RS11485 and QZ19_RS23765 and QZ19_RS23800 and QZ19_RS13505 and QZ19_RS10275 and QZ19_RS23790 and QZ19_RS23495 and QZ19_RS23795 and (QZ19_RS16165 or QZ19_RS23700) and QZ19_RS23710 and QZ19_RS23740 and QZ19_RS23730 and QZ19_RS08850 and QZ19_RS01370 and QZ19_RS23810 and QZ19_RS09745 and QZ19_RS23780 and unknown gene and QZ19_RS13975 and QZ19_RS15105 and QZ19_RS23745 and QZ19_RS00620 and QZ19_RS23785 and QZ19_RS04150 and QZ19_RS02895 and QZ19_RS03875 and QZ19_RS23305 and QZ19_RS23805 and QZ19_RS02890 and QZ19_RS23715 and QZ19_RS00635

4. RNA transcription
   → RNA transcription  (cytosol)
   Genes: QZ19_RS17050 and QZ19_RS23680 and QZ19_RS17105 and QZ19_RS23320 and unknown gene and QZ19_RS23315 and QZ19_RS09450 and QZ19_RS15020 and unknown gene and QZ19_RS07005 and QZ19_RS23500 and QZ19_RS11480 and unknown gene

Boundary reactions, cytosol, leaves the system: 4-Hydroxy-benzyl alcohol; 5-deoxyribose; 5-Methylthio-D-ribose; S-Adenosyl-4-methylthio-2-oxobutanoate; glycolaldehyde; Hydroquinone; Sodium; Biotin; 5-Deoxyadenosine; glycine betaine; KDO(2)-lipid IV(A) with laurate; [ThiS protein].

Boundary reactions, cytosol, both ways: 4,5-dihydroxy-2,3-pentanedione; Produced biomass; Peptidoglycan polymer (n-1 subunits); 5,6-Dimethylbenzimidazole; Sulfur; Thiocarboxy-[ThiS protein].

Boundary reactions, extracellular space, both ways: 1,5-Diaminopentane; 1-hydroxy S-ibuprofen; 1-hydroxy S-ibuprofen-glucuronide; 1-OH-midazolam-glucuronide; 1-OH-midazolam; 2-Dehydro-3-deoxy-D-gluconate; 2-Demethylmenaquinone 8; 2-hydroxy-atorvastatin-acid / ortho-hydroxy-atorvastatin acid; 2-hydroxy-atorvastatin-acyl-glucuronide; 2-hydroxy-atorvastatin-lactone / ortho-hydroxy-atorvastatin lactone; 2-hydroxy-atorvastatin-lactone-glucuronide; 2-hydroxy-S-ibuprofen; 2-hydroxy S-ibuprofen-glucuronide; 2-Oxobutanoate; 2-Hydroxycarbamazepine; 2-Hydroxy Carbamazepine Glucuronide; 2-Hydroxymetronidazole; 2-Hydroxymetronidazole Glucuronide; L-dopa; 3-hydroxy S-ibuprofen; 3-hydroxy S-ibuprofen-glucuronide; 3-methoxy-acetaminophen; 3-Hydroxycarbamazepine; 3-Hydroxy Carbamazepine Glucuronide; 3-Hydroxydesloratadine; 3-Hydroxydesloratadine Glucuronide; 3-Hydroxy N-Desethylamiodarone (3-Hydroxy_MDEA) (M8); 3-Hydroxy N-Desethylamiodarone Glucuronide (3-Hydroxy_MDEA_Glc) (M15); 3-Hydroxymorphinan; 3-Hydroxymorphinan O-Glucuronide; 4-Aminobutanoate; 4-Aminobenzoate; 4-Dehydroxytempol; 4-Dehydroxytempol 1-O-Glucuronide; 4-OH-midazolam-glucuronide; 4-Hydroxydiclofenac; 4-Hydroxydiclofenac Glucuronide; 4-Hydroxybenzyl Ketoprofen; 4-Hydroxybenzyl Ketoprofen Glucuronide; 4-Hydroxy Levamisole (M1); 4-Hydroxy Levamisole Glucuronide; 4-Hydroxymethamphetamine; 4-Hydroxymethamphetamine Glucuronide; 4-Hydroxypropanolol; 4-Hydroxypropranolol Glucuronide; 4-Hydroxytriazolam; 4-Hydroxy Triazolam Glucuronide; 4-Hydroxyvoriconazole; 4-Hydroxyvoriconazole Glucuronide; 4-OH-midazolam; 5-Aminosalicylic Acid (Mesalamine); 5-Fluorouracil; 5-Methyltetrahydrofolate; 5-Hydroxy-Sulfapyridine; 5-Hydroxy-Sulfapyridine-O-Glucuronide; 5-hydroxy-fluvastatin; 5-hydroxy-fluvastatin-glucuronide; 6-beta-OH-gliclazide; 6-beta-OH-gliclazide-glucuronide; 6-hydroxy-fluvastatin; 6-hydroxy-fluvastatin-glucuronide; 7-Aminoclonazepam; 7-beta-OH-gliclazide; 7-beta-OH-gliclazide-glucuronide; 7-Dehydrochenodeoxycholate; 3alpha,12alpha-Dihydroxy-7-oxo-5beta-cholanate; 7-hydroxy-Efavirenz; 7-hydroxy-Efavirenz Glucuronide; 8,14-Dihydroxyefavirenz; 8,14-Dihydroxyefavirenz Glucuronide; 8-hydroxy-Efavirenz; 8-hydroxy-Efavirenz Glucuronide; chenodeoxycholate; L-cysteate(1-); N-Hydroxylated Phenacetin; N-Hydroxylated Phenacetin Glucuronide; R-6-Hydroxywarfarin; R-6-Hydroxywarfarin Glucuronate; R-7-Hydroxywarfarin; R-7-Hydroxy Warfarin Glucuronate; R-8-Hydroxywarfarin; R-8-Hydroxywarfarin Glucuronate; S-4-Hydroxywarfarin; S-4-Hydroxywarfarin Glucuronate; S-6-Hydroxywarfarin; S-6-Hydroxywarfarin Glucuronate; Acetate; N-Acetyl-5-Aminosalicylic Acid; Acetyl 4-Aminobenzoylglycine; Acetyl 4-Aminobenzoylglycine Glucuronide; Acetaldehyde; N-acetyl-D-glucosamine; N-Acetylisoniazid; acetaminophen/ paracetamol; Acetaminophen Glucuronide; Acetaminophen glucuronide; N-acetylneuraminate; Adenosine; Adenosylcobalamin; 2-Oxoglutarate; D-alanine; L-alanine; L-alanyl-L-aspartate; L-alanyl-L-glutamine; L-alanyl-L-glutamate; L-alanylglycine; L-alanyl-L-histidine; L-alanyl-L-leucine; L-alanyl-L-threonine; Allantoin; 4-Hydroxyalprazolam; 4-Hydroxyalprazolam Glucuronide; Alpha-Hydroxyalprazolam; Alpha-Hydroxyalprazolam Glucuronide; Desmethylalfentanil (AM14); Desmethylalfentanil Glucuronide (AM14 Glucuronide); AM1c (cyclosporine); AM1c-glucuronide (cyclosporine); N-(4-Hydroxyphenyl)Propanamide (AM5); N-(4-Hydroxyphenyl)Propanamide Glucuronide (AM5 Glucuronide); Desmethylnoralfentanil (AM6); Desmethylnoralfentanil Glucuronide (AM6 Glucuronide); Amiodarone; Carboxylamiodarone (M12); Carboxylamiodarone Glucuronide (M19); Amiodarone Glucuronide (M16); 4-Aminobenzoylglycine; 4-Aminobenzoylglycine Glucuronide; Oxidation Product Of M3 M6; Amantadine M6 Glucuronide; 7-Amino Nitrozepam; L-arabinose; Arbutin; L-arginine; L-asparagine; arsenite; arsenate; L-aspartate; atorvastatin-acid; atorvastatin-acyl-glucuronide / G2; atorvastatin-ether-glucuronide -G1; atorvastatin-lactone; atorvastatin-lactone-ether-glucuronide / G3; (Bis-(P-Hydroxyphenyl)-Pyridyl-2-Methane; Bis-(P-Hydroxy-Phenyl)-Pyridyl-2-Methane Glucuronide; BILR 355; BILR M10; BILR M12; BILR M14; BILR M15.

Boundary reactions, extracellular space, both ways: BILR M16; BILR M7; Bosentan; Bosentan Glucuronide; Biotin; butanesulfonate; benzoate; Benzoic Acid Glucuronide; Benzamide; calcium(2+); S-carboxy ibuprofen; S-carboxy ibuprofen glucuronide; Cob(I)alamin; Cob(II)alamin; Carbamazepine; Carbamazepine Glucuronide; Cadmium; CD6168; CD6168 Glucuronide; L-cysteinylglycine; Chloramphenicol; Chloramphenicol 3-Glucuronide; Choline; Cholate; Citrate; Chloride; Celecoxib; Carboxycelecoxib; Carboxycelecoxib Glucuronide; Celecoxib Glucuronide; Clopidogrel Carboxylic Acid; Clopidogrel Acyl-Beta-D-Glucuronide; Carbon dioxide; Co2+; L-Carnitine; cerivastatin-M1; cerivastatin-M23; cytosine; crotonobetaine; Cu2+; cerivastatin-M1-glucuronide; cerivastatin-M23-glucuronide; Cyanate; Cytidine; Clonazepam; Deaminated Amiodarone (M5); Deaminated Amiodarone Glucuronide (M14); 2-deoxyadenosine; Diclofenac; Diclofenac Acyl Glucuronide; Deoxycytidine; Di-N-Desethylamiodarone (DDEA); Di-N-Desethylamiodarone Glucuronide Conjugate (DDEA_Glc); Desmethylastemizole; Desmethylastemozole Glucuronide; Gemcitabine; 2,2-Difluorodeoxyuridine; Deoxyguanosine; 2,3-dihydroxicinnamic acid; 3-(2,3-Dihydroxyphenyl)propanoate; Digoxin; Digoxin 16-Glucuronide; Deoxyinosine; Deleobuvir; Deleobuvir Glucuronide; Dimethylamine; Dimethyl sulfide; Dimethyl sulfoxide; 5-O-Desmethyl Donepezil; 6-O-Desmethyldonepezil; Donepezil Metabolite M11; Donepezil Metabolite M12; Donepezil Metabolite M13; Donepezil Metabolite M14; Donepezil Metabolite M9; Etravarine Dihydroxylated (M4, M5, M6); Etravarine Dihydroxylated Glucuronide; Dihydroxyvoriconazole; Dihydroxyvoriconazole Glucuronide; Dopamine; 2-deoxy-D-ribose; Deoxyuridine; Dextrorphan; Dextrorphan O-Glucuronide; Efavirenz; Efavirenz Glucuronide; Eltrombopag; Eltrombopag Glucuronide (M2); Eltrombopag M3 (Glucuronide Conjugate); Eltrombopag M4 (Glucuronide Conjugate); Estradiol c; 17beta-estradiol 3-glucosiduronic acid; Estriol c; 16-Glucuronide-estriol; Estrone cytosol; estrone 3-glucosiduronic acid; Ethanolamine; ethanesulfonate; Ethanol; Ezetimibe; Ezetimibe Glucuronide; formaldehyde; 5-Fluorocytosine; Fe2+; Fe3+; Ferrichrome; Folate; Formate; D-Fructose; D-Fructuronate; L-Fucose 1-phosphate; Fumarate; fluvastatin; fluvstatin-glucuronide; des-isopropyl-dihydro-fluvastatin-tetranor; des-isopropyl-dihydro-fluvastatin-tetranor-glucuronide; D-Glucose 6-phosphate; D-Galactose; D-Galactarate; D-Galactonate; galactitol; D-Galacturonate; D-Glucosamine; gamma-butyrobetaine; glucuronide-conjugate of 3-methoxy-acetaminophen; D-glucose; D-gluconate; D-glucarate(2-); D-glucuronate; L-glutamine; Galantamine; Galantamine Glucuronide; L-glutamate; Glycine; Glycyl-L-asparagine; Glycyl-L-aspartate; glycine betaine; Glycerol; Glycerol 3-phosphate; Gly-Cys; Glycyl-L-glutamine; Glycyl-L-glutamate; Glycylleucine; Glycyl-L-methionine; Glycylphenylalanine; Glycylproline; Glycyl-L-tyrosine; Gemfibrozil; Gemfibrozil 1-O-Beta-Glucuronide; Gemfibrozil M1 (4-Ring Hydroxylated Metabolite).

Boundary reactions, extracellular space, both ways: Gemfibrozil M2 (Benzyl Alcohol Metabolite); Gemfibrozil M3 (Benzoic Acid Metabolite); M3 Glucuronide; M2 Glucuronide; M1 Glucuronide; Guanosine; glucuronide-thiomethyl-acetaminophen conjugate; proton; Hydrogen; Water; Hexadecanoate (n-C16:0); hexanesulfonate; Hg2+; L-histidine; Hesperetin; Hesperetin 3,7-Diglucuronide; Hesperetin 3-O-Glucuronide (Aglycone Of Hesperidin); Hesperetin 3-O-Sulfate; Hesperetin 3-O-Glucuronide 7-Sulfate; Hesperetin 7-O-Glucuronide (Aglycone Of Hesperidin); Hesperetin 7-O-Sulfate; Hesperetin 7-O-Glucuronide 3-Sulfate; Hypoxanthine; ibuprofen-S; ibuprofen acyl glucuronide; L-Idonate; L-isoleucine; Indomethacin; Indomethacin Glucuronide; indole-3-acetate; Indole; Inosine; Indinavir; Indanyl Glucuronide M1; Isethionic acid; Isoniazid; Isosorbide 5-Mononitrate; Isosorbide 5-Mononitrate 2-Beta-D-Glucuronide; potassium; Ketoprofen (2-(3-Benzoylphenyl)Propionic Acid); Ketoprofen Glucuronide; D-lactate; L-lactate; Lactulose; Lactose; L-leucine; Losartan-E3174/ losartan-M6; Losartan; Losartan-N1-glucuronide; Losartan-M4 (glucuronide derivative); Losartan-N2-glucuronide / Losartan-M7; L-lysine; L-malate; Maltose; Maltohexaose; maltotriose; D-Mannose; D-Mannose 6-phosphate; mannotriose (beta-1,4); Midazolam; Midazolam Glucuronide; Midazolam-Glucuronide; Melibiose; methanol; D-Methionine; L-methionine; L-methionyl-L-alanine; L-methionine-R-sulfoxide; L-Methionine Sulfoxide; magnesium; Misonidazole; Misonidazole Glucuronide; Mn2+; D-Mannitol; 3-(n-Morpholino)Propanesulfonic Acid; Menaquinone 7; Menaquinone 8; Morphine; Morphine 3-Glucuronide; Morphine 6-Glucuronide; methanesulfonate; Metronidazole; Metronidazole Beta-D-Glucuronide; Sodium; Nicotinate; Nicotinamide; Nitrosochloramphenicol; Ammonium; NMN; Nitrite; Nitrate; Nisoldipine (M5); Nisoldipine (M5) Glucuronide; Norverapamil; Norverapamil Glucuronide; Nitrazepam, Benzalin, Neozepam; O2; octadecanoate (n-C18:0); O-Desmethylepigalantamine; O-Desmethylepigalantamine Glucuronide; O-Desmethylgalantamine; O-Desmethylgalantamine Glucuronide; Etravarine Monohydroxylated (M1, M2, M3); Etravarine Monohydroxylated Glucuronide (M7); P-Hydroxyphenobarbital; Phenobarbital O-Glucuronide; Ornithine; phenylacetate; Lead; p-Cresol; L-phenylalanine; Protoheme; p-hydroxyphenylpropionic acid; 3-(3-Hydroxyphenyl)Propionate Glucuronide; Phenacetin Glucuronide; hydrogenphosphate; Pimelate; (R)-Pantothenate; Propionate; Diphosphate; Phenylpropanoate; L-proline; Probenecid; Probenecid Acyl Beta-D-Glucuronide; Prontosil; Prontosil Glucuronide; Propranolol; Propranolol Glucuronide; Paroxetine Mi; Paroxetine Mii; Paroxetine Mii Glucuronide; Paroxetine Mi Glucuronide; Putrescine; pitavastatin; pitavastatin-glucuronide; pravastatin; pravastatin glucuronide; Pyridoxamine; Pyridoxal; Pyridoxine; Ubiquinone-8; R406; Lactam N-Glucuronide Of R406; R529; Glucuronide R529; R788 (Fostamatinib); Regorafenib; regorafenib-N-ß-glucuronide; Repaglinide; Repaglinide Acyl-Beta-D-Glucuronide.

Boundary reactions, extracellular space, both ways: D-ribose; Riboflavin; SKF 104557 (N-Despropyl Ropinirole); SKF 104557 Carbamyl Glucuronide; SKF 96990; SKF 96990 Glucuronide; Hydroxy Ropinirole; SKF 89124 Glucuronide; rosuvastatin; rosuvastatin-glucuronide; Salicin; Sb-611855 (Intermediate Of M3); Sb_Y (Intermediate Of M4); D-glucitol; SCH 488128; SCH 57871; SCH 57871 Glucuronide; selenate; selenite; D-serine; L-serine; Nw 1689 (N-Dealkylated Safinamide); Nw 1689 Acyl Glucuronide; Sulfathiazole; Sulfathiazole Glucuronide; Siroheme; simvastatin-acyl-glucuronide; 2-Sulfamoylacetylphenol; 2-Sulfamoylacetylphenol Glucuronide; simvastatin dihydroxy acid form; SN-38; SN38 glucuronide; sulfate; Spermidine; Sulfinpyrazone; Sulfinpyrazone Glucuronide; Sulfinpyrazone Sulfone; Sulfinpyrazone Sulfone Glucuronide; Sitagliptin; Sitagliptin M3 (Ether Glucuronide Conjugate Of A Hydroxylated Derivative); Sitagliptin M4 (N-Carbomyl Glucuronide Conjugate); Succinate; Sucrose; sulfoacetate; D-Tagaturonate; N-(2-Methyl-3-Chlorophenyl)-Anthranilic Acid; Taurine; Troglitazone; Troglitazone Glucuronide; 5,6,7,8-Tetrahydrofolate; Thiamin; L-threonine; thiomethyl-sulphoxide-conjugate-acetaminophen; Thymidine; Tolfenamic Acid; Tolfenamic Acid 1A; Tolfenamic Acid 1B; Tolfenamic Acid 1X; Tolfenamic Acid 2; Tolfenamic Acid 2A; Tolfenamic Acid 3; Tolfenamic Acid 4; N-(2-Hydroxymethyl-3-Chlorophenyl)-Anthranilic Acid; N-(2-Hydroxymethyl-3-Chloro-4-Hydroxyphenyl)-Anthranilic Acid; N-(2-Formyl-3-Chlorophenyl) Anthranilic Acid; N-(2-Methyl-3- Chloro-4-Hydroxyphenyl)-Anthranilic Acid; Tolfenamic Acid M4A; N-(2-Methyl-3-Chloro-5-Hydroxyphenyl)-Anthranilic Acid; Tolfenamic Acid M5A; Tolfenamic Acid M5B; N-(2-Carboxy-3-Chlorophenyl)-Anthranilic Acid; N-(2-Methyl-3-Chloro-4-Metoxyphenyl)-Anthranilic Acid; Telmisartan; Telmisartan Glucuronide; trimethylamine; thiomethyl-conjugate-acetaminophen; Trimethylamine N-oxide; Tolcapone; Tolcapone N-Acetyl Amino Metabolite; Tolcapone N-Acetyl Amino Glucuronide; Tolcapone Amine Derivative; Tolcapone Amine Glucuronide; Tolcapone 3-Beta-D-Glucuronide; Tempol 1-O-Glucuronide And 4-O-Glucoside; Tempol 4-O-Glucoside; Tempol 4-O-Glucuronide; Tempol Hydroxylamine; Trehalose; L-tryptophan; thiomethyl-sulphoxide-acetaminophen-glucuronide; thiosulfate(2-); tetradecanoate (n-C14:0); L-tyrosine; uracil; Uridine; L-valine; Xanthine; aldehydo-D-xylose; Zinc.

Genes: QZ19_RS07475, QZ19_RS16860, QZ19_RS18725, QZ19_RS17100, QZ19_RS01445, QZ19_RS11495, QZ19_RS03120, QZ19_RS29005, QZ19_RS28635, QZ19_RS13965, QZ19_RS16930, QZ19_RS10230, QZ19_RS10395, QZ19_RS11490, QZ19_RS05365, QZ19_RS18090, QZ19_RS11505, QZ19_RS20880, QZ19_RS23755, QZ19_RS19385, QZ19_RS23725, QZ19_RS15300, QZ19_RS03870, QZ19_RS23640, QZ19_RS23770, QZ19_RS01465, QZ19_RS13105, QZ19_RS23695, QZ19_RS01555, QZ19_RS03860, QZ19_RS23735, QZ19_RS23310, QZ19_RS23750, QZ19_RS13110, QZ19_RS09030, QZ19_RS14780, QZ19_RS01735, QZ19_RS15100, QZ19_RS23760, QZ19_RS12270, QZ19_RS23775, QZ19_RS16170, QZ19_RS22445, QZ19_RS18730, QZ19_RS03500, QZ19_RS18770, QZ19_RS18040, QZ19_RS12220, QZ19_RS22270, QZ19_RS13080, QZ19_RS23685, QZ19_RS05795, QZ19_RS13090, QZ19_RS17095, QZ19_RS15000, QZ19_RS23510, QZ19_RS01550, QZ19_RS23720, QZ19_RS13095, QZ19_RS15295, QZ19_RS23690, QZ19_RS23300, QZ19_RS19380, QZ19_RS23675, QZ19_RS11485, QZ19_RS23765, QZ19_RS23800, QZ19_RS13505, QZ19_RS10275, QZ19_RS23790, QZ19_RS23495, QZ19_RS23795, QZ19_RS16165, QZ19_RS23700, QZ19_RS23710, QZ19_RS23740, QZ19_RS23730, QZ19_RS08850, QZ19_RS01370, QZ19_RS23810, QZ19_RS09745, QZ19_RS23780, QZ19_RS13975, QZ19_RS15105, QZ19_RS23745, QZ19_RS00620, QZ19_RS23785, QZ19_RS04150, QZ19_RS02895, QZ19_RS03875, QZ19_RS23305, QZ19_RS23805, QZ19_RS02890, QZ19_RS23715, QZ19_RS00635, QZ19_RS17050, QZ19_RS23680, QZ19_RS17105, QZ19_RS23320, QZ19_RS23315, QZ19_RS09450, QZ19_RS15020, QZ19_RS07005, QZ19_RS23500, QZ19_RS11480

Subsystem: Exchange/demand reaction